AGORA2 Escherichia coli PCN033: Fructose and mannose metabolism
Organism: Escherichia coli PCN033
19 reactions and 23 genes.

1. D-Fructose 1-Phosphate D-Glyceraldehyde-3-Phosphate-Lyase, EC 4.1.2.13
   D-Fructose 1-phosphate <-> Dihydroxyacetone phosphate + D-Glyceraldehyde  (cytosol)
   Genes: PPECC33_RS15835 or PPECC33_RS28280

2. L-fuculose 1-phosphate aldolase, EC 4.1.2.17
   L-Fuculose 1-phosphate <-> Dihydroxyacetone phosphate + (S)-lactaldehyde  (cytosol)
   Genes: PPECC33_RS15055

3. Rhamnulose-1-phosphate aldolase, EC 4.1.2.19
   L-Rhamnulose 1-phosphate <-> Dihydroxyacetone phosphate + (S)-lactaldehyde  (cytosol)
   Genes: PPECC33_RS21335

4. L-fucose isomerase, EC 5.3.1.25
   L-fucose <-> L-fuculose  (cytosol)
   Genes: PPECC33_RS15065

5. L-fuculokinase, EC 2.7.1.51
   ATP + L-fuculose -> ADP + L-Fuculose 1-phosphate + H+  (cytosol)
   Genes: PPECC33_RS15070

6. Hexokinase (D-Mannose:ATP), EC 2.7.1.1, 2.7.1.7
   ATP + D-Mannose -> ADP + H+ + D-Mannose 6-phosphate  (cytosol)

7. Mannose-6-Phosphate Isomerase, EC 5.3.1.8
   D-Mannose 6-phosphate <-> D-Fructose 6-phosphate  (cytosol)
   Genes: PPECC33_RS10950 or PPECC33_RS08720 or PPECC33_RS11040

8. mannitol-1-phosphate 5-dehydrogenase, EC 1.1.1.17
   D-Mannitol 1-phosphate + NAD+ <-> D-Fructose 6-phosphate + H+ + NADH  (cytosol)
   Genes: PPECC33_RS19685

9. sorbitol-6-phosphate dehydrogenase, EC 1.1.1.140
   NAD+ + D-Sorbitol 6-phosphate <-> D-Fructose 6-phosphate + H+ + NADH  (cytosol)
   Genes: PPECC33_RS14585 or PPECC33_RS22210

10. Phosphomannomutase, EC 5.4.2.8
   D-Mannose 1-phosphate <-> D-Mannose 6-phosphate  (cytosol)
   Genes: PPECC33_RS11035 or PPECC33_RS10940

11. Mannose-1-Phosphate Guanylyltransferase (GDP), EC 2.7.7.22
   GDP + H+ + D-Mannose 1-phosphate -> GDP-alpha-D-mannose(2-) + phosphate  (cytosol)
   Genes: PPECC33_RS10950 or PPECC33_RS11040

12. GDP-D-Mannose Dehydratase, EC 4.2.1.47
   GDP-alpha-D-mannose(2-) -> GDP-4-dehydro-6-deoxy-alpha-D-mannose(2-) + H2O  (cytosol)
   Genes: PPECC33_RS10965 or PPECC33_RS11060

13. GDP-L-Fucose Synthase, EC 1.1.1.271
   GDP-4-dehydro-6-deoxy-alpha-D-mannose(2-) + H+ + NADPH -> GDP-L-fucose(2-) + NADP+  (cytosol)
   Genes: PPECC33_RS10960 or PPECC33_RS11055

14. Alpha-galactosidase (EC 3.2.1.22)
   H2O + mannotriose (beta-1,4) <-> D-Galactose + Melibiose  (cytosol)
   Genes: PPECC33_RS22735

15. L-rhamnose isomerase, EC 5.3.1.14
   L-Rhamnose <-> L-Rhamnulose  (cytosol)
   Genes: PPECC33_RS21340

16. rhamnulokinase, EC 2.7.1.5
   ATP + L-Rhamnulose -> ADP + H+ + L-Rhamnulose 1-phosphate  (cytosol)
   Genes: PPECC33_RS21345

17. L-sorbose 1-phosphate reductase, EC 1.1.1.-
   NADPH + L-Sorbose 1-phosphate <-> NADP+ + D-Sorbitol 6-phosphate  (cytosol)
   Genes: PPECC33_RS22185

18. xylose isomerase, EC 5.3.1.5
   D-glucose <-> D-Fructose  (cytosol)
   Genes: PPECC33_RS19460

19. Hexokinase (D-Fructose:ATP), EC 2.7.1.1, 2.7.1.4
   ATP + D-Fructose -> ADP + D-Fructose 6-phosphate + H+  (cytosol)